One subsystem of Path2Models BMID000000140308, a genome-scale metabolic model of Leptospira borgpetersenii serovar Hardjo-bovis (strain JB197): 13 reactions and 11 genes.
The model assigns no subsystems; reactions are grouped by the KEGG pathway of their KEGG reaction, so a group may be only a fragment of its pathway. Arrows are two-way because the pipeline did not curate directions.

- ATP + L-aspartate(1-) <-> 4-phosphonato-L-aspartic acid(2-) + ADP in the intracellular. ATP:L-aspartate 4-phosphotransferase (EC 2.7.2.4), encoded by LBJ_0538.
- H(+) + 4-phosphonato-L-aspartic acid(2-) + NADPH <-> L-aspartate 4-semialdehyde + NADP(+) + phosphate in the intracellular. L-Aspartate-4-semialdehyde:NADP+ oxidoreductase (phosphorylating) (EC 1.2.1.11), encoded by LBJ_4255.
- H(+) + NADH(2-) + L-aspartate 4-semialdehyde <-> L-homoserine zwitterion + NAD(+) in the intracellular. L-Homoserine:NAD+ oxidoreductase (EC 1.1.1.3), encoded by LBJ_2852.
- H(+) + L-aspartate 4-semialdehyde + NADPH <-> L-homoserine zwitterion + NADP(+) in the intracellular. L-homoserine:NADP+ oxidoreductase (EC 1.1.1.3), encoded by LBJ_2852.
- H(+) + NADPH + (S)-2,3-dihydrodipicolinate <-> (S)-2,3,4,5-tetrahydrodipicolinate(2-) + NADP(+) in the intracellular. 2,3,4,5-Tetrahydrodipicolinate:NADP+ oxidoreductase (EC 1.3.1.26), encoded by LBJ_0897.
- H(+) + H2O + (S)-2,3,4,5-tetrahydrodipicolinate(2-) + L-glutamate <-> 2-oxoglutarate + (2S,6S)-2,6-diaminopimelic acid dizwitterion in the intracellular. LL-2,6-diaminoheptanedioate:2-oxoglutarate aminotransferase (EC 2.6.1.83), encoded by LBJ_0733.
- (2S,6S)-2,6-diaminopimelic acid dizwitterion <-> meso-2,6-diaminopimelic acid dizwitterion in the intracellular. LL-2,6-Diaminoheptanedioate 2-epimerase (EC 5.1.1.7), encoded by LBJ_0071.
- H(+) + meso-2,6-diaminopimelic acid dizwitterion <-> CO(2) + L-lysinium(1+) in the intracellular. meso-2,6-diaminoheptanedioate carboxy-lyase (L-lysine-forming) (EC 4.1.1.20), encoded by LBJ_0281.
- H(+) + UDP-N-acetylmuramoyl-L-alanyl-D-gamma-glutamyl-meso-2,6-diaminoheptanedioate(4-) + ADP + phosphate <-> ATP + meso-2,6-diaminopimelic acid dizwitterion + UDP-N-acetylmuramoyl-L-alanyl-D-glutamate(4-) in the intracellular. UDP-N-acetylmuramoyl-L-alanyl-D-glutamate:(L)-meso-2,6-diaminoheptanedioate gamma-ligase (ADP-forming) (EC 6.3.2.13), encoded by LBJ_0479.
- H(+) + NADH(2-) + (S)-2,3-dihydrodipicolinate <-> (S)-2,3,4,5-tetrahydrodipicolinate(2-) + NAD(+) in the intracellular. 2,3,4,5-Tetrahydrodipicolinate:NAD+ oxidoreductase (EC 1.3.1.26), encoded by LBJ_0897.
- pyruvate + L-aspartate 4-semialdehyde <-> H(+) + H2O + (4S)-4-hydroxy-2,3,4,5-tetrahydro-(2S)-dipicolinate in the intracellular. L-aspartate-4-semialdehyde hydro-lyase [adding pyruvate and cyclizing; (2S,4S)-4-hydroxy-2,3,4,5-tetrahydrodipicolinate-forming] (EC 4.3.3.-, 4.3.3.7), encoded by LBJ_0896.
- H(+) + UDP-N-acetylmuramoyl-L-alanyl-D-glutamyl-6-carboxy-L-lysyl-D-alanyl-D-alanine + ADP + phosphate <-> UDP-N-acetylmuramoyl-L-alanyl-D-gamma-glutamyl-meso-2,6-diaminoheptanedioate(4-) + ATP + D-alanyl-D-alanine in the intracellular. UDP-N-acetylmuramoyl-L-alanyl-D-glutamyl-meso-2,6-diaminoheptanedioate:D-alanyl-D-alanine ligase(ADP-forming) (EC 6.3.2.10, 6.3.2.15), encoded by LBJ_0963.
- H2O + but-1-ene-1,2,4-tricarboxylate <-> (2R)-homocitrate in the intracellular. 2-Hydroxybutane-1,2,4-tricarboxylate hydro-lyase (EC 4.2.1.114, 4.2.1.36, 4.2.1.79), encoded by LBJ_4240.

Subsystem: Lysine biosynthesis